Entner-Doudoroff pathway III (semi-phosphorylative) in an organism that the file does not name
Subsystem of halo_metacyc_kegg (Halo-GEM), a genome-scale metabolic model of an organism that the file does not name. It holds 5 reactions and 8 genes.

1. 2-keto-3-deoxygluconate 6-phosphate aldolase;2-dehydro-3-deoxy-D-gluconate-6-phosphate aldolase;2-dehydro-3-deoxy-phosphogluconate aldolase;2-dehydro-3-deoxy-D-gluconate-6-phosphate D-glyceraldehyde-3-phosphate-lyase (pyruvate-forming) (KDPGALDOL-RXN), EC 4.1.2.55, 4.1.2.14
   2-dehydro-3-deoxy-D-gluconate 6-phosphate => D-glyceraldehyde 3-phosphate + pyruvate  (system)
   Genes: TD01GL001439

2. phosphoglycerate enolase;phosphopyruvate hydratase (2PGADEHYDRAT-RXN), EC 4.2.1.11
   2-phospho-D-glycerate <=> phosphoenolpyruvate + H2O  (system)
   Genes: TD01GL000733

3. pyruvate kinase (PEPDEPHOS-RXN), EC 2.7.1.40
   ADP + phosphoenolpyruvate + H+ => ATP + pyruvate  (system)
   Genes: TD01GL001411 or TD01GL003014

4. 2,3-bisphosphoglycerate-independent phosphoglycerate mutase;2,3-bisphosphoglycerate-dependent phosphoglycerate mutase;cofactor-independent phosphoglycerate mutase (3PGAREARR-RXN), EC 5.4.2.12
   2-phospho-D-glycerate <=> 3-phospho-D-glycerate  (system)
   Genes: TD01GL000030

5. glucose dehydrogenase;glucose 1-dehydrogenase [NAD(P)+] (GLUCOSE-1-DEHYDROGENASE-NADP+-RXN), EC 1.1.1.119, 1.1.1.360
   D-Glucose + NADP+ => D-glucono-1,5-lactone + NADPH + H+  (system)
   Genes: TD01GL002055 or TD01GL000777 or TD01GL000572

Genes: TD01GL001439, TD01GL000733, TD01GL000030, TD01GL001411, TD01GL003014, TD01GL002055, TD01GL000777, TD01GL000572